One subsystem of CA (cumbof/muODE), a genome-scale metabolic model of an organism or community that the file does not name: 6 reactions.

reaction | equation | compartment | EC | gene rule | PMID
D-Glucono-1,5-lactone lactonohydrolase | H2O + Gluconolactone => H+ + GLCN | cytosol | 3.1.1.17 | - | -
L-Arabinono-1,5-lactone lactonohydrolase | H2O + L-Arabinono-1,5-lactone => H+ + L-Arabinonate | cytosol | 3.1.1.17 | - | -
L-Gulono-1,4-lactone lactonohydrolase | H2O + L-Gulonolactone <=> H+ + Gulonate | cytosol | 3.1.1.17 | - | -
epsilon-Caprolactone lactonohydrolase | H2O + 2-Oxepanone => H+ + 6-Hydroxyhexanoate | cytosol | 3.1.1.17 | - | -
L-Dehydroascorbate lactonohydrolase | H2O + Dehydroascorbate => 2,3-Dioxo-L-gulonate | cytosol | 3.1.1.17 | - | -
gluconolactonase | H2O [cytosol] + Gluconolactone [cytosol] => GLCN [cytosol] + H+ [extracellular space] | several | 3.1.1.17 | - | -

Subsystem: sorbitol biosynthesis II